Porphyrin and chlorophyll metabolism in Neisseria elongata
Subsystem of 495.31 (emmamglass/PATHGENN), a genome-scale metabolic model of Neisseria elongata. It holds 26 reactions and 33 genes.
The model file names no subsystems; reactions are grouped by the subsystem or pathway that their identifiers have in BiGG, VMH, KEGG or MetaCyc, so a group may be only a fragment of its pathway.
The model names genes by KEGG entries, such as psab:PSAB_08920. These are probably homologs, not this organism's own genes.

1. S-adenosyl-L-methionine:precorrin-4 C11 methyltransferase (rxn03514_c), EC 2.1.1.133
   S-Adenosyl-L-methionine + Precorrin 4 <=> Precorrin 5 + S-Adenosyl-homocysteine + H+  (cytosol)
   Genes: psab:PSAB_08920

2. Precorrin-4 C11-Methyltransferase (rxn30072_c), EC 2.1.1.133
   Cobalt-precorrin 4 + S-Adenosyl-L-methionine <=> Cobalt-precorrin 5 + S-Adenosyl-homocysteine  (cytosol)
   Genes: psab:PSAB_08920

3. S-Adenosyl-L-Methionine:Cobalt-Precorrin-5B (C1)-Methyltransferase (rxn07587_c), EC 2.1.1.195
   Cobalt-precorrin 5B + S-Adenosyl-L-methionine <=> Cobalt-precorrin 6 + S-Adenosyl-homocysteine + H+  (cytosol)
   Genes: fpr:FP2_02770 or fpa:FPR_29210 or pth:PTH_0951

4. Uroporphyrinogen Methyltransferase (rxn35413_c), EC 2.1.1.107
   UroporphyrinogenIII + 2 S-Adenosyl-L-methionine <=> Precorrin 2 + 2 S-Adenosyl-homocysteine + H+  (cytosol)
   Genes: nel:NELON_08735 or nel:NELON_06625

5. S-Adenosyl-L-Methionine:1-Precorrin-6Y C5,15-Methyltransferase (C-12-Decarboxylating) (rxn03491_c), EC 2.1.1.132
   Precorrin 6B + 2 S-Adenosyl-L-methionine <=> Precorrin 8 + CO2 + 2 S-Adenosyl-homocysteine + 2 H+  (cytosol)
   Genes: kau:B6264_00660

6. S-Adenosyl-L-methionine:uroporphyrin-III C-methyltransferase (rxn02774_c), EC 1.3.1.76
   NAD + Precorrin 2 <=> Sirohydrochlorin + NADH + 2 H+  (cytosol)
   Genes: nel:NELON_06625

7. Sirohydrochlorin Ferrochelatase (rxn28987_c), EC 4.99.1.4
   Sirohydrochlorin + Fe2+ <=> Siroheme + 2 H+  (cytosol)
   Genes: nel:NELON_06625

8. Anaerobic Cobalt Chelatase (rxn37661_c), EC 4.99.1.3
   Co2+ + Sirohydrochlorin <=> Cobalt-precorrin 2 + 2 H+  (cytosol)
   Genes: kal:KALB_1452

9. Ferroxidase, Iron Ii:Oxygen Oxidoreductase (rxn31826_c), EC 1.16.3.1
   4 Fe2+ + O2 + 4 H+ <=> 4 fe3 + 2 H2O  (cytosol)
   Genes: nel:NELON_04915 or shum:STHU_50010 or nel:NELON_04920

10. Magnesium-protoporphyrin IX chelatase (rxn38539_c), EC 6.6.1.1
   Mg + Protoporphyrin + H2O + ATP <=> Mg-protoporphyrin IX + ADP + Phosphate + 3 H+  (cytosol)
   Genes: mka:MK0192 or rhb:NY08_1403 or ssg:Selsp_1208

11. Atp-Dependent Ferredoxin:Protochlorophyllide-A 7,8-Oxidoreductase (rxn04160_c), EC 1.18.-.-, 1.3.7.7
   Protochlorophyllide + H2O + ATP + H+ <=> Chlorophyllide + ADP + Phosphate  (cytosol)
   Genes: proc:Ptc2401_02080

12. FCLT (rxn30378_c), EC 4.99.1.1
   Protoporphyrin + Fe2+ <=> Heme + 2 H+  (cytosol)
   Genes: nel:NELON_03600

13. RXN-10642 (rxn35415_c), EC 4.1.1.37
   UroporphyrinogenI + 4 H+ => CoproporphyrinogenI + 4 CO2  (cytosol)
   Genes: nel:NELON_11045

14. Hydrogenobyrinic-Acid-A,C-Diamide:Cobalt Cobalt-Ligase (Adp-Forming) (rxn10476_c), EC 6.6.1.2
   Hydrogenobyrinate diamide + H2O + ATP + Co2+ <=> Cob(II)yrinate diamide + ADP + Phosphate + 5 H+  (cytosol)
   Genes: xba:C7S18_23995

15. CobT (rxn38087_c), EC 2.4.2.21
   Dimethylbenzimidazole + Nicotinate ribonucleotide <=> alpha-Ribazole 5'-phosphate + H+ + Niacin  (cytosol)
   Genes: bpsa:BBU_1201 or bpl:BURPS1106A_1037

16. alpha-ribazole 5-phosphate phosphatase (rxn03150_c), EC 3.1.3.73
   H2O + alpha-Ribazole 5'-phosphate => alpha-Ribazole + Phosphate  (cytosol)
   Genes: kre:GWK63_00375

17. (S)-4-Amino-5-oxopentanoate 4,5-aminomutase (rxn38136_c), EC 5.4.3.8
   L-Glutamate1-semialdehyde <=> 5-Aminolevulinate  (cytosol)
   Genes: nel:NELON_00970 or snr:SNOUR_37845 or ami:Amir_3134

18. 5-Aminolevulinate hydro-lyase(adding 5-aminolevulinate and (rxn28081_c), EC 4.2.1.24
   2 5-Aminolevulinate => Porphobilinogen + 2 H2O + H+  (cytosol)
   Genes: nel:NELON_09730

19. (4-[2-carboxyethyl]-3-[carboxymethyl]pyrrol-2-yl)methyltransferase (hydrolysing) (rxn30743_c), EC 2.5.1.61, 4.3.1.8
   H2O + 4 Porphobilinogen => 4 NH3 + Hydroxymethylbilane  (cytosol)
   Genes: nel:NELON_08745

20. Hydroxymethylbilane hydro-lyase(cyclizing) (rxn31104_c), EC 4.2.1.75
   Hydroxymethylbilane <=> H2O + UroporphyrinogenIII  (cytosol)
   Genes: nel:NELON_08740

21. Uroporphyrinogen Iii Decarboxylase (rxn27432_c), EC 4.1.1.37
   4 H+ + UroporphyrinogenIII => CoproporphyrinogenIII + 4 CO2  (cytosol)
   Genes: nel:NELON_11045

22. Coproporphyrinogen-Iii:S-Adenosyl-L-Methionine Oxidoreductase(Decarboxylating) (rxn32318_c), EC 1.3.98.3, 1.3.99.22
   2 S-Adenosyl-L-methionine + CoproporphyrinogenIII <=> ProtoporphyrinogenIX + 2 5'-Deoxyadenosine + 2 CO2 + 2 L-Methionine  (cytosol)
   Genes: sth:STH483 or tim:GMBLW1_34430 or nel:NELON_10965

23. Coproporphyrinogen Iii Oxidase (rxn25989_c), EC 1.3.3.3
   O2 + 2 H+ + CoproporphyrinogenIII => 2 H2O + 2 CO2 + ProtoporphyrinogenIX  (cytosol)
   Genes: nel:NELON_04030

24. ATP:cobinamide Cobeta-adenosyltransferase (rxn05029_c), EC 2.5.1.17
   Cobinamide + ATP <=> Triphosphate + Adenosyl cobinamide  (cytosol)
   Genes: tto:Thethe_02117 or mgm:Mmc1_0537

25. ATP:cob(I)yrinic acid-a,c-diamide Cobeta-adenosyltransferase (rxn03535_c), EC 2.5.1.17
   Cob(I)yrinate diamide + ATP <=> Adenosyl cobyrinate diamide + Triphosphate  (cytosol)
   Genes: tto:Thethe_02117 or mgm:Mmc1_0537

26. Atp:Cob(I)Alamin Co-Beta-Adenosyltransferase (rxn08194_c), EC 2.5.1.17
   Cbl + ATP <=> Calomide + Triphosphate  (cytosol)
   Genes: tto:Thethe_02117 or mgm:Mmc1_0537